Histidine metabolism in Geobacillus sp. (strain Y412MC52)
Subsystem of Path2Models BMID000000141119, a genome-scale metabolic model of Geobacillus sp. (strain Y412MC52). It holds 19 reactions and 31 genes.
The model assigns no subsystems; reactions are grouped by the KEGG pathway of their KEGG reaction, so a group may be only a fragment of its pathway. Arrows are two-way because the pipeline did not curate directions.

- H(+) + H2O + 4-Imidazolone-5-propanoate <-> H(+) + N-formimidoyl-L-glutamate(1-) in the intracellular. 4-imidazolone-5-propanoate amidohydrolase (EC 3.5.2.7), encoded by GYMC52_1286 or MetaCyc_GH52_1361_MONOMER.
- H2O + N-formimidoyl-L-glutamate(1-) <-> formamide + L-glutamate in the intracellular. N-Formimino-L-glutamate formiminohydrolase (EC 3.5.3.8), encoded by GYMC52_1283 or MetaCyc_GH52_1358_MONOMER.
- 3-(imidazol-4-yl)-2-oxopropyl phosphate(2-) + L-glutamate <-> L-histidinol phosphate(1-) + 2-oxoglutarate in the intracellular. 5-Amino-2-oxopentanoate:2-oxoglutarate aminotransferase (EC 2.6.1.9), encoded by GYMC52_2180 or MetaCyc_GH52_2275_MONOMER.
- H(+) + H2O + 4-oxoglutaramate <-> H(+) + NH4(+) + 2-oxoglutarate in the intracellular. R00270, no gene assigned.
- NH4(+) + trans-urocanate <-> L-histidine zwitterion in the intracellular. L-histidine ammonia-lyase (urocanate-forming) (EC 4.3.1.3), encoded by GYMC52_0387 or MetaCyc_GH52_437_MONOMER.
- H2O + L-histidinal + NAD(+) <-> 2 H(+) + NADH(2-) + L-histidine zwitterion in the intracellular. L-histidinal:NAD+ oxidoreductase (EC 1.1.1.23), encoded by GYMC52_3184 or MetaCyc_GH52_3298_MONOMER.
- 2 H(+) + NADH(2-) + imidazole-4-acetate <-> imidazole-4-acetaldehyde + H2O + NAD(+) in the intracellular. Imidazole acetaldehyde:NAD+ oxidoreductase (EC 1.2.1.3), encoded by GYMC52_0375 or GYMC52_1435 or GYMC52_3326.
- H(+) + NADH(2-) + L-histidinal <-> L-histidinol(1+) + NAD(+) in the intracellular. L-Histidinol:NAD+ oxidoreductase (EC 1.1.1.23), encoded by GYMC52_3184 or MetaCyc_GH52_3298_MONOMER.
- L-histidinol(1+) + phosphate <-> L-histidinol phosphate(1-) + H2O in the intracellular. L-Histidinol-phosphate phosphohydrolase (EC 3.1.3.15), encoded by GYMC52_2231 or GYMC52_2834 or MetaCyc_GH52_2928_MONOMER.
- H2O + N(tele)-methylhistaminium + dioxygen <-> NH4(+) + hydrogen peroxide + 1-methylimidazole-4-acetaldehyde in the intracellular. N-Methylhistamine:oxygen oxidoreductase (deaminating) (copper-containing) (EC 1.4.3.4), encoded by GYMC52_0272.
- H(+) + D-erythro-1-(imidazol-4-yl)glycerol 3-phosphate(2-) + 5-amino-1-(5-phospho-D-ribosyl)imidazole-4-carboxamide(2-) + L-glutamate <-> 5-[(5-phospho-1-deoxy-D-ribulos-1-ylimino)methylamino]-1-(5-phospho-D-ribosyl)imidazole-4-carboxamide + L-glutamine zwitterion in the intracellular. R04558 (EC 2.4.2.-, 4.1.3.-), encoded by GYMC52_3180 or GYMC52_3182 or MetaCyc_GH52_3294_MONOMER.
- 1-(5-phospho-D-ribosyl)-5-[(5-phospho-D-ribosylamino)methylideneamino]imidazole-4-carboxamide(4-) <-> 5-[(5-phospho-1-deoxy-D-ribulos-1-ylimino)methylamino]-1-(5-phospho-D-ribosyl)imidazole-4-carboxamide in the intracellular. N-(5'-Phospho-D-ribosylformimino)-5-amino-1- (5''-phospho-D-ribosyl)-4-imidazolecarboxamide ketol-isomerase (EC 5.3.1.16), encoded by GYMC52_3181 or MetaCyc_GH52_3295_MONOMER.
- L-glutamate + 5-formimidoyltetrahydrofolate(2-) <-> N-formimidoyl-L-glutamate(1-) + (6S)-5,6,7,8-tetrahydrofolate in the intracellular. 5-Formiminotetrahydrofolate:L-glutamate N-formiminotransferase (EC 2.1.2.5, 4.3.1.4), encoded by GYMC52_1283.
- H(+) + 4-Imidazolone-5-propanoate <-> H(+) + H2O + trans-urocanate in the intracellular. 4,5-Dihydro-4-oxo-5-imidazolepropanoate hydro-lyase (EC 4.2.1.49), encoded by GYMC52_1285 or MetaCyc_GH52_1360_MONOMER.
- ATP + 5-phosphoribosyl diphosphate <-> diphosphate(3-) + 1-(5-phospho-D-ribosyl)-ATP in the intracellular. 1-(5-phospho-D-ribosyl)-ATP:diphosphate phospho-alpha-D-ribosyl-transferase (EC 2.4.2.17), encoded by GYMC52_3185 or GYMC52_3186 or MetaCyc_GH52_3299_MONOMER.
- H(+) + diphosphate(3-) + 1-(5-phosphoribosyl)-5'-AMP <-> 1-(5-phospho-D-ribosyl)-ATP + H2O in the intracellular. Phosphoribosyl-ATP pyrophosphohydrolase (EC 3.6.1.31), encoded by GYMC52_3179 or MetaCyc_GH52_3293_MONOMER.
- 3-(imidazol-4-yl)-2-oxopropyl phosphate(2-) + H2O <-> D-erythro-1-(imidazol-4-yl)glycerol 3-phosphate(2-) in the intracellular. D-erythro-1-(Imidazol-4-yl)glycerol 3-phosphate hydro-lyase (EC 4.2.1.19), encoded by GYMC52_3183 or MetaCyc_GH52_3297_MONOMER.
- 1-(5-phospho-D-ribosyl)-5-[(5-phospho-D-ribosylamino)methylideneamino]imidazole-4-carboxamide(4-) <-> 1-(5-phosphoribosyl)-5'-AMP + H2O in the intracellular. 1-(5-phospho-D-ribosyl)-AMP 1,6-hydrolase (EC 3.5.4.19), encoded by GYMC52_3179 or MetaCyc_GH52_3293_MONOMER.
- H(+) + H2O + 4-Imidazolone-5-propanoate <-> H(+) + formyl-isoglutamine in the intracellular. R04282, no gene assigned.